The Consensus Genome-Scale Metabolic Model of Yeast (hongzhonglu/digital_cell_course): Transport [erm, gm]
Organism: Saccharomyces cerevisiae S288C
24 reactions.

1. diglyceride (1-16:0, 2-16:1) transport, ER membrane-Golgi membrane
   diglyceride (1-16:0, 2-16:1) [endoplasmic reticulum membrane] <-> diglyceride (1-16:0, 2-16:1) [Golgi membrane]

2. diglyceride (1-16:1, 2-16:1) transport, ER membrane-Golgi membrane
   diglyceride (1-16:1, 2-16:1) [endoplasmic reticulum membrane] <-> diglyceride (1-16:1, 2-16:1) [Golgi membrane]

3. diglyceride (1-18:0, 2-16:1) transport, ER membrane-Golgi membrane
   diglyceride (1-18:0, 2-16:1) [endoplasmic reticulum membrane] <-> diglyceride (1-18:0, 2-16:1) [Golgi membrane]

4. diglyceride (1-18:1, 2-16:1) transport, ER membrane-Golgi membrane
   diglyceride (1-18:1, 2-16:1) [endoplasmic reticulum membrane] <-> diglyceride (1-18:1, 2-16:1) [Golgi membrane]

5. diglyceride (1-16:0, 2-18:1) transport, ER membrane-Golgi membrane
   diglyceride (1-16:0, 2-18:1) [endoplasmic reticulum membrane] <-> diglyceride (1-16:0, 2-18:1) [Golgi membrane]

6. diglyceride (1-16:1, 2-18:1) transport, ER membrane-Golgi membrane
   diglyceride (1-16:1, 2-18:1) [endoplasmic reticulum membrane] <-> diglyceride (1-16:1, 2-18:1) [Golgi membrane]

7. diglyceride (1-18:0, 2-18:1) transport, ER membrane-Golgi membrane
   diglyceride (1-18:0, 2-18:1) [endoplasmic reticulum membrane] <-> diglyceride (1-18:0, 2-18:1) [Golgi membrane]

8. diglyceride (1-18:1, 2-18:1) transport, ER membrane-Golgi membrane
   diglyceride (1-18:1, 2-18:1) [endoplasmic reticulum membrane] <-> diglyceride (1-18:1, 2-18:1) [Golgi membrane]

9. phosphatidate (1-16:0, 2-16:1) transport, ER membrane-Golgi membrane
   phosphatidate (1-16:0, 2-16:1) [endoplasmic reticulum membrane] <-> phosphatidate (1-16:0, 2-16:1) [Golgi membrane]

10. phosphatidate (1-16:1, 2-16:1) transport, ER membrane-Golgi membrane
   phosphatidate (1-16:1, 2-16:1) [endoplasmic reticulum membrane] <-> phosphatidate (1-16:1, 2-16:1) [Golgi membrane]

11. phosphatidate (1-18:0, 2-16:1) transport, ER membrane-Golgi membrane
   phosphatidate (1-18:0, 2-16:1) [endoplasmic reticulum membrane] <-> phosphatidate (1-18:0, 2-16:1) [Golgi membrane]

12. phosphatidate (1-18:1, 2-16:1) transport, ER membrane-Golgi membrane
   phosphatidate (1-18:1, 2-16:1) [endoplasmic reticulum membrane] <-> phosphatidate (1-18:1, 2-16:1) [Golgi membrane]

13. phosphatidate (1-16:0, 2-18:1) transport, ER membrane-Golgi membrane
   phosphatidate (1-16:0, 2-18:1) [endoplasmic reticulum membrane] <-> phosphatidate (1-16:0, 2-18:1) [Golgi membrane]

14. phosphatidate (1-16:1, 2-18:1) transport, ER membrane-Golgi membrane
   phosphatidate (1-16:1, 2-18:1) [endoplasmic reticulum membrane] <-> phosphatidate (1-16:1, 2-18:1) [Golgi membrane]

15. phosphatidate (1-18:0, 2-18:1) transport, ER membrane-Golgi membrane
   phosphatidate (1-18:0, 2-18:1) [endoplasmic reticulum membrane] <-> phosphatidate (1-18:0, 2-18:1) [Golgi membrane]

16. phosphatidate (1-18:1, 2-18:1) transport, ER membrane-Golgi membrane
   phosphatidate (1-18:1, 2-18:1) [endoplasmic reticulum membrane] <-> phosphatidate (1-18:1, 2-18:1) [Golgi membrane]

17. 1-phosphatidyl-1D-myo-inositol (1-16:0, 2-16:1) transport, ER membrane-Golgi membrane
   1-phosphatidyl-1D-myo-inositol (1-16:0, 2-16:1) [endoplasmic reticulum membrane] <-> 1-phosphatidyl-1D-myo-inositol (1-16:0, 2-16:1) [Golgi membrane]

18. 1-phosphatidyl-1D-myo-inositol (1-16:1, 2-16:1) transport, ER membrane-Golgi membrane
   1-phosphatidyl-1D-myo-inositol (1-16:1, 2-16:1) [endoplasmic reticulum membrane] <-> 1-phosphatidyl-1D-myo-inositol (1-16:1, 2-16:1) [Golgi membrane]

19. 1-phosphatidyl-1D-myo-inositol (1-18:0, 2-16:1) transport, ER membrane-Golgi membrane
   1-phosphatidyl-1D-myo-inositol (1-18:0, 2-16:1) [endoplasmic reticulum membrane] <-> 1-phosphatidyl-1D-myo-inositol (1-18:0, 2-16:1) [Golgi membrane]

20. 1-phosphatidyl-1D-myo-inositol (1-18:1, 2-16:1) transport, ER membrane-Golgi membrane
   1-phosphatidyl-1D-myo-inositol (1-18:1, 2-16:1) [endoplasmic reticulum membrane] <-> 1-phosphatidyl-1D-myo-inositol (1-18:1, 2-16:1) [Golgi membrane]

21. 1-phosphatidyl-1D-myo-inositol (1-16:0, 2-18:1) transport, ER membrane-Golgi membrane
   1-phosphatidyl-1D-myo-inositol (1-16:0, 2-18:1) [endoplasmic reticulum membrane] <-> 1-phosphatidyl-1D-myo-inositol (1-16:0, 2-18:1) [Golgi membrane]

22. 1-phosphatidyl-1D-myo-inositol (1-16:1, 2-18:1) transport, ER membrane-Golgi membrane
   1-phosphatidyl-1D-myo-inositol (1-16:1, 2-18:1) [endoplasmic reticulum membrane] <-> 1-phosphatidyl-1D-myo-inositol (1-16:1, 2-18:1) [Golgi membrane]

23. 1-phosphatidyl-1D-myo-inositol (1-18:0, 2-18:1) transport, ER membrane-Golgi membrane
   1-phosphatidyl-1D-myo-inositol (1-18:0, 2-18:1) [endoplasmic reticulum membrane] <-> 1-phosphatidyl-1D-myo-inositol (1-18:0, 2-18:1) [Golgi membrane]

24. 1-phosphatidyl-1D-myo-inositol (1-18:1, 2-18:1) transport, ER membrane-Golgi membrane
   1-phosphatidyl-1D-myo-inositol (1-18:1, 2-18:1) [endoplasmic reticulum membrane] <-> 1-phosphatidyl-1D-myo-inositol (1-18:1, 2-18:1) [Golgi membrane]